Parageobacillus thermoglucosidasius NCIMB 11955 genome-scale model (HaijiaoShi/BIM): 00071 - Fatty acid degradation
Organism: Parageobacillus thermoglucosidasius
38 reactions and 31 genes.

reaction | equation | compartment | EC | gene rule | PMID
Acetaldehyde:NAD+ oxidoreductase | H2O + NAD+ + Acetaldehyde → Acetate + NADH + 2 H+ | cytosol | 1.2.1.3 | G_RTMO02613 [RTMO02613] or G_RTMO03923 [RTMO03923] or G_RTMO02577 [RTMO02577] or G_RTMO02625 [RTMO02625] or G_RTMO03151 [RTMO03151] or G_RTMO00551 [RTMO00551] or G_RTMO01884 [RTMO01884] | -
Alcohol dehydrogenase (ethanol) | NADH + H+ + Acetaldehyde ⇌ NAD+ + Ethanol | cytosol | 1.1.1.1 | G_RTMO01820 [RTMO01820] or G_RTMO03537 [RTMO03537] or G_RTMO02838 [RTMO02838] or G_RTMO02777 [RTMO02777] or G_RTMO01391 [RTMO01391] or G_RTMO00469 [RTMO00469] or G_RTMO00911 [RTMO00911] or G_RTMO02626 [RTMO02626] or G_RTMO01824 [RTMO01824] | -
acetyl-CoA:propanoyl-CoA 2-C-acetyltransferase | CoA + 2-Methylacetoacetyl-CoA → Acetyl-CoA + Propanoyl-CoA | cytosol | 2.3.1.9, 2.3.1.16 | G_RTMO00176 [RTMO00176] or G_RTMO02611 [RTMO02611] or G_RTMO02305 [RTMO02305] or G_RTMO03780 [RTMO03780] or G_RTMO01628 [RTMO01628] | -
Acetyl-CoA:acetyl-CoA C-acetyltransferase | 2 Acetyl-CoA + H+ ⇌ CoA + Acetoacetyl-CoA | cytosol | 2.3.1.9 | G_RTMO01628 [RTMO01628] or G_RTMO00176 [RTMO00176] | -
(S)-3-Hydroxybutanoyl-CoA:NAD+ oxidoreductase | NAD+ + (S)-3-Hydroxybutanoyl-CoA ⇌ Acetoacetyl-CoA + NADH + H+ | cytosol | 1.1.1.35 | G_RTMO02306 [RTMO02306] | -
butanoyl-CoA:acetyl-CoA C-butanoyltransferase | Butanoyl-CoA + Acetyl-CoA ⇌ CoA + 3-Oxohexanoyl-CoA | cytosol | 2.3.1.9, 2.3.1.16 | G_RTMO02611 [RTMO02611] or G_RTMO00176 [RTMO00176] or G_RTMO02305 [RTMO02305] or G_RTMO01628 [RTMO01628] or G_RTMO03780 [RTMO03780] | -
(S)-hydroxyhexanoyl-CoA:NAD+ oxidoreductase | (S)-Hydroxyhexanoyl-CoA + NAD+ ⇌ 3-Oxohexanoyl-CoA + NADH + H+ | cytosol | 1.1.1.35, 1.1.1.211 | G_RTMO02306 [RTMO02306] | -
Octanoyl-CoA:acetyl-CoA C-acyltransferase | Acetyl-CoA + Octanoyl-CoA ⇌ CoA + 3-Oxodecanoyl-CoA | cytosol | 2.3.1.16 | G_RTMO02305 [RTMO02305] or G_RTMO02611 [RTMO02611] or G_RTMO03780 [RTMO03780] | -
(S)-hydroxydecanoyl-CoA:NAD+ oxidoreductase | (S)-Hydroxydecanoyl-CoA + NAD+ ⇌ 3-Oxodecanoyl-CoA + NADH + H+ | cytosol | 1.1.1.35, 1.1.1.211 | G_RTMO02306 [RTMO02306] | -
Lauroyl-CoA:acetyl-CoA C-acyltransferase | Acetyl-CoA + Lauroyl-CoA ⇌ CoA + 3-Oxotetradecanoyl-CoA | cytosol | 2.3.1.16 | G_RTMO02305 [RTMO02305] or G_RTMO02611 [RTMO02611] or G_RTMO03780 [RTMO03780] | -
(S)-3-Hydroxytetradecanoyl-CoA:NAD+ oxidoreductase | (S)-3-Hydroxytetradecanoyl-CoA + NAD+ ⇌ 3-Oxotetradecanoyl-CoA + NADH + H+ | cytosol | 1.1.1.35, 1.1.1.211 | G_RTMO02306 [RTMO02306] | -
myristoyl-CoA:acetylCoA C-myristoyltransferase | Acetyl-CoA + Tetradecanoyl-CoA ⇌ CoA + 3-Oxopalmitoyl-CoA | cytosol | 2.3.1.155 | G_RTMO02611 [RTMO02611] or G_RTMO03780 [RTMO03780] or G_RTMO02305 [RTMO02305] | -
(S)-3-Hydroxyhexadecanoyl-CoA:NAD+ oxidoreductase | (S)-3-Hydroxyhexadecanoyl-CoA + NAD+ ⇌ 3-Oxopalmitoyl-CoA + NADH + H+ | cytosol | 1.1.1.35, 1.1.1.211 | G_RTMO02306 [RTMO02306] | -
Decanoyl-CoA:acetyl-CoA C-acyltransferase | Decanoyl-CoA + Acetyl-CoA ⇌ CoA + 3-Oxododecanoyl-CoA | cytosol | 2.3.1.16 | G_RTMO02611 [RTMO02611] or G_RTMO03780 [RTMO03780] or G_RTMO02305 [RTMO02305] | -
(S)-3-hydroxydodecanoyl-CoA:NAD+ oxidoreductase | (S)-3-Hydroxydodecanoyl-CoA + NAD+ ⇌ 3-Oxododecanoyl-CoA + NADH + H+ | cytosol | 1.1.1.35, 1.1.1.211 | G_RTMO02306 [RTMO02306] | -
Hexanoyl-CoA:acetyl-CoA C-acyltransferase | Hexanoyl-CoA + Acetyl-CoA ⇌ CoA + 3-Oxooctanoyl-CoA | cytosol | 2.3.1.16 | G_RTMO02305 [RTMO02305] or G_RTMO03780 [RTMO03780] or G_RTMO02611 [RTMO02611] | -
(S)-hydroxyoctanoyl-CoA:NAD+ oxidoreductase | (S)-Hydroxyoctanoyl-CoA + NAD+ ⇌ 3-Oxooctanoyl-CoA + NADH + H+ | cytosol | 1.1.1.35, 1.1.1.211 | G_RTMO02306 [RTMO02306] | -
propanoyl-CoA:electron-transfer flavoprotein 2,3-oxidoreductase | FAD + 3 H+ + Propanoyl-CoA ⇌ Propenoyl-CoA + FADH2 | cytosol | 1.3.8.7 | G_RTMO01925 [RTMO01925] or G_RTMO01260 [RTMO01260] | -
butanoyl-CoA:electron-transfer flavoprotein 2,3-oxidoreductase | Butanoyl-CoA + FAD → Crotonoyl-CoA + FADH2 | cytosol | 1.3.8.1 | G_RTMO02304 [RTMO02304] or G_RTMO01260 [RTMO01260] or G_RTMO00865 [RTMO00865] or G_RTMO01925 [RTMO01925] | -
enoyl-CoA hydratase | H2O + Crotonoyl-CoA + 3 H+ → 3-Hydroxybutanoyl-CoA | cytosol | 4.2.1.17 | G_RTMO02614 [RTMO02614] or G_RTMO01440 [RTMO01440] or G_RTMO02615 [RTMO02615] or G_RTMO02306 [RTMO02306] | -
(S)-3-hydroxybutanoyl-CoA hydro-lyase | (S)-3-Hydroxybutanoyl-CoA ⇌ H2O + Crotonoyl-CoA | cytosol | 4.2.1.17 | G_RTMO05997 [RTMO05997] | -
palmitoyl-CoA:electron-transfer flavoprotein 2,3-oxidoreductase | Palmitoyl-CoA + FAD ⇌ trans-Hexadec-2-enoyl-CoA + FADH2 | cytosol | 1.3.3.6, 1.3.8.7, 1.3.8.8, 1.3.8.9, 1.3.99.- | G_RTMO01260 [RTMO01260] or G_RTMO02304 [RTMO02304] or G_RTMO00865 [RTMO00865] or G_RTMO04474 [RTMO04474] or G_RTMO01925 [RTMO01925] | -
(S)-3-Hydroxyhexadecanoyl-CoA hydro-lyase | (S)-3-Hydroxyhexadecanoyl-CoA ⇌ H2O + trans-Hexadec-2-enoyl-CoA | cytosol | 4.2.1.17, 4.2.1.74 | G_RTMO01440 [RTMO01440] or G_RTMO02306 [RTMO02306] or G_RTMO02614 [RTMO02614] or G_RTMO02615 [RTMO02615] | -
D-Glyceraldehyde:NAD+ oxidoreductase | H2O + NAD+ + D-Glyceraldehyde ⇌ D-Glycerate + NADH + 2 H+ | cytosol | 1.2.1.3 | G_RTMO02625 [RTMO02625] or G_RTMO02613 [RTMO02613] or G_RTMO01884 [RTMO01884] or G_RTMO03151 [RTMO03151] or G_RTMO00551 [RTMO00551] or G_RTMO03923 [RTMO03923] or G_RTMO02577 [RTMO02577] | -
4-Aminobutyraldehyde:NAD+ oxidoreductase | H2O + 4-Aminobutanal + NADP+ → 4-Aminobutanoate + NADPH + 2 H+ | cytosol | 1.2.1.3 | G_RTMO03923 [RTMO03923] or G_RTMO02577 [RTMO02577] or G_RTMO02613 [RTMO02613] or G_RTMO03151 [RTMO03151] or G_RTMO02625 [RTMO02625] or G_RTMO01884 [RTMO01884] or G_RTMO00551 [RTMO00551] | -
octanoyl-CoA:electron-transfer flavoprotein 2-oxidoreductase | FAD + Octanoyl-CoA ⇌ trans-Oct-2-enoyl-CoA + FADH2 | cytosol | 1.3.3.6, 1.3.8.7, 1.3.8.8, 1.3.99.- | G_RTMO01260 [RTMO01260] or G_RTMO01925 [RTMO01925] or G_RTMO02304 [RTMO02304] or G_RTMO04474 [RTMO04474] or G_RTMO00865 [RTMO00865] | -
(S)-Hydroxyoctanoyl-CoA hydro-lyase | (S)-Hydroxyoctanoyl-CoA ⇌ H2O + trans-Oct-2-enoyl-CoA | cytosol | 4.2.1.17, 4.2.1.74 | G_RTMO02614 [RTMO02614] or G_RTMO02306 [RTMO02306] or G_RTMO02615 [RTMO02615] or G_RTMO01440 [RTMO01440] | -
lauroyl-CoA:electron-transfer flavoprotein 2,3-oxidoreductase | FAD + Lauroyl-CoA ⇌ FADH2 + 2-trans-Dodecenoyl-CoA | cytosol | 1.3.3.6, 1.3.8.7, 1.3.8.8, 1.3.99.- | G_RTMO01260 [RTMO01260] or G_RTMO02304 [RTMO02304] or G_RTMO00865 [RTMO00865] or G_RTMO04474 [RTMO04474] or G_RTMO01925 [RTMO01925] | -
(S)-3-Hydroxydodecanoyl-CoA hydro-lyase | (S)-3-Hydroxydodecanoyl-CoA ⇌ H2O + 2-trans-Dodecenoyl-CoA | cytosol | 4.2.1.17, 4.2.1.74 | G_RTMO02614 [RTMO02614] or G_RTMO02615 [RTMO02615] or G_RTMO02306 [RTMO02306] or G_RTMO01440 [RTMO01440] | -
(S)-Methylmalonate semialdehyde:NAD+ oxidoreductase | H2O + (S)-Methylmalonate semialdehyde + NAD+ → Methylmalonate + NADH + H+ | cytosol | 1.2.1.3 | G_RTMO03151 [RTMO03151] or G_RTMO00551 [RTMO00551] or G_RTMO03923 [RTMO03923] or G_RTMO02577 [RTMO02577] or G_RTMO02625 [RTMO02625] or G_RTMO02613 [RTMO02613] or G_RTMO01884 [RTMO01884] | -
tetradecanoyl-CoA:electron-transfer flavoprotein 2,3-oxidoreductase | FAD + Tetradecanoyl-CoA ⇌ trans-Tetradec-2-enoyl-CoA + FADH2 | cytosol | 1.3.3.6, 1.3.8.7, 1.3.8.8, 1.3.8.9, 1.3.99.- | G_RTMO02304 [RTMO02304] or G_RTMO00865 [RTMO00865] or G_RTMO01260 [RTMO01260] or G_RTMO01925 [RTMO01925] or G_RTMO04474 [RTMO04474] | -
(S)-3-Hydroxytetradecanoyl-CoA hydro-lyase | (S)-3-Hydroxytetradecanoyl-CoA ⇌ H2O + trans-Tetradec-2-enoyl-CoA | cytosol | 4.2.1.17, 4.2.1.74 | G_RTMO02614 [RTMO02614] or G_RTMO01440 [RTMO01440] or G_RTMO02306 [RTMO02306] or G_RTMO02615 [RTMO02615] | -
(S)-2-methylbutanoyl-CoA:acceptor 2,3-oxidoreductase | (S)-2-Methylbutanoyl-CoA + FAD ⇌ FADH2 + 3 H+ + 2-Methylbut-2-enoyl-CoA | cytosol | 1.3.8.1, 1.3.8.7, 1.3.99.12 | G_RTMO01260 [RTMO01260] or G_RTMO01925 [RTMO01925] | -
(2S,3S)-3-Hydroxy-2-methylbutanoyl-CoA hydro-liase | (2S,3S)-3-Hydroxy-2-methylbutanoyl-CoA → H2O + 2-Methylbut-2-enoyl-CoA | cytosol | 4.2.1.17 | G_RTMO02614 [RTMO02614] or G_RTMO02615 [RTMO02615] or G_RTMO02306 [RTMO02306] or G_RTMO01440 [RTMO01440] | -
(S)-Hydroxydecanoyl-CoA hydro-lyase | (S)-Hydroxydecanoyl-CoA + 3 H+ ⇌ trans-Dec-2-enoyl-CoA + H2O | cytosol | 4.2.1.17, 4.2.1.74 | G_RTMO02306 [RTMO02306] or G_RTMO01440 [RTMO01440] or G_RTMO02614 [RTMO02614] or G_RTMO02615 [RTMO02615] | -
decanoyl-CoA:electron-transfer flavoprotein 2,3-oxidoreductase | Decanoyl-CoA + FAD + 3 H+ ⇌ trans-Dec-2-enoyl-CoA + FADH2 | cytosol | 1.3.3.6, 1.3.8.7, 1.3.8.8, 1.3.99.- | G_RTMO01260 [RTMO01260] or G_RTMO02304 [RTMO02304] or G_RTMO04474 [RTMO04474] or G_RTMO01925 [RTMO01925] or G_RTMO00865 [RTMO00865] | -
(S)-Hydroxyhexanoyl-CoA hydro-lyase | (S)-Hydroxyhexanoyl-CoA ⇌ H2O + trans-Hex-2-enoyl-CoA | cytosol | 4.2.1.17, 4.2.1.74 | G_RTMO01440 [RTMO01440] or G_RTMO02614 [RTMO02614] or G_RTMO02306 [RTMO02306] or G_RTMO02615 [RTMO02615] | -
hexanoyl-CoA:electron-transfer flavoprotein 2,3-oxidoreductase | Hexanoyl-CoA + FAD ⇌ trans-Hex-2-enoyl-CoA + FADH2 | cytosol | 1.3.3.6, 1.3.8.1, 1.3.8.7, 1.3.8.8, 1.3.99.- | G_RTMO01260 [RTMO01260] or G_RTMO04474 [RTMO04474] or G_RTMO01925 [RTMO01925] or G_RTMO02304 [RTMO02304] or G_RTMO00865 [RTMO00865] | -

Genes: G_RTMO01628, G_RTMO00176, G_RTMO02613, G_RTMO03923, G_RTMO02577, G_RTMO02625, G_RTMO03151, G_RTMO00551, G_RTMO01884, G_RTMO01820, G_RTMO03537, G_RTMO02838, G_RTMO02777, G_RTMO01391, G_RTMO00469, G_RTMO00911, G_RTMO02626, G_RTMO01824, G_RTMO01925, G_RTMO01260, G_RTMO02611, G_RTMO02305, G_RTMO03780, G_RTMO02304, G_RTMO00865, G_RTMO04474, G_RTMO02306, G_RTMO02614, G_RTMO02615, G_RTMO01440, G_RTMO05997